One subsystem of AGORA2 Escherichia coli P0305260 4, a genome-scale metabolic model of Escherichia coli P0305260 4, version 2.01: 10 reactions and 12 genes.

reaction | equation | compartment | EC | gene rule | PMID
Alanine Racemase | L-alanine <-> D-alanine | cytosol | 5.1.1.1 | 1116193.3.1231.peg or 1116193.3.4301.peg | -
D-alanine--D-alanine ligase (EC 6.3.2.4) | 2 D-alanine + ATP -> ADP + D-Alanyl-D-alanine + H+ + phosphate | cytosol | 6.3.2.4 | - | -
D-Amino acid dehydrogenase | D-alanine + FAD + H2O -> FADH2 + Ammonium + Pyruvate | cytosol | 1.4.99.1 | ECP03052604_RS06310 | -
Argininosuccinate Lyase | N(omega)-(L-Arginino)succinate <-> L-arginine + Fumarate | cytosol | 4.3.2.1 | 1116193.3.1192_25.peg or 1116193.3.4211_26.peg | -
Argininosuccinate Synthase | L-aspartate + ATP + L-citrulline -> AMP + N(omega)-(L-Arginino)succinate + H+ + Diphosphate | cytosol | 6.3.4.5 | 1116193.3.3332_23.peg | -
Asparagine Synthase (Glutamine-Hydrolysing) | L-aspartate + ATP + L-glutamine + H2O -> AMP + L-asparagine + L-glutamate + H+ + Diphosphate | cytosol | 6.3.5.4 | 1116193.3.639_11.peg | -
L-Asparagine Amidohydrolase / Cyanoamino Acid Metabolism / Nitrogen Metabolism Ec:3.5.1.1 Ec:3.5.1.38 | L-asparagine + H2O -> L-aspartate + Ammonium | cytosol | 3.5.1.38 | 1116193.3.1783_16.peg or 1116193.3.3083_15.peg | -
asparagine synthetase | L-aspartate + ATP + Ammonium -> AMP + L-asparagine + H+ + Diphosphate | cytosol | 6.3.1.1 | 1116193.3.3999.peg | -
L-aspartase | L-aspartate -> Fumarate + Ammonium | cytosol | 4.3.1.1 | ECP03052604_RS22335 | -
Aspartate Transaminase | 2-Oxoglutarate + L-aspartate <-> L-glutamate + Oxaloacetate | cytosol | 2.6.1.1 | 1116193.3.919.peg | -

Genes: 1116193.3.1231.peg, 1116193.3.4301.peg, 1116193.3.1192_25.peg, 1116193.3.4211_26.peg, 1116193.3.3332_23.peg, 1116193.3.639_11.peg, 1116193.3.3999.peg, ECP03052604_RS22335, 1116193.3.919.peg, ECP03052604_RS06310, 1116193.3.1783_16.peg, 1116193.3.3083_15.peg

Subsystem: Alanine and aspartate metabolism